Iron uptake and metabolism in an organism or community that the file does not name
Subsystem of bin_19 (hariszaf/microbetag), a genome-scale metabolic model of an organism or community that the file does not name. It holds 6 reactions and 3 genes.
The model file names no subsystems; reactions are grouped by the subsystem or pathway that their identifiers have in BiGG, VMH, KEGG or MetaCyc, so a group may be only a fragment of its pathway.

1. Ferric dicitrate chelation (FE3DCITCH)
   2 Citrate + Iron (Fe3+) ⇌ Fe(III)dicitrate  (cytosol)
   Genes: none (spontaneous)

2. Ferric dicitrate reductase  fmn (FE3DCITR3)
   2 Fe(III)dicitrate + Reduced FMN → 4 Citrate + 2 Fe2+ + FMN C17H19N4O9P + 2 H+  (cytosol)
   Genes: bin_19_peg_1204

3. Ferrypioverdine  Pputida specific  Ton dependent transport (FE3PYOVD2tonex)
   Ferrypyoverdine P putida KT2440 specific [extracellular space] + H+ [periplasm] → Ferrypyoverdine P putida KT2440 specific [periplasm] + H+ [cytosol]

4. Ferrypyoverdine  dissociation reduction  Pputida specific (FE3PYOVDDR2)
   2 Ferrypyoverdine P putida KT2440 specific + Reduced pyrroloquinoline-quinone ⇌ 2 Fe2+ + 2 H+ + Pyrroloquinoline-quinone + 2 Pyoverdine P putida specific  (periplasm)

5. Pyoverdine export system (PYOVD2tex)
   ATP [cytosol] + H2O [cytosol] + Pyoverdine P putida specific [periplasm] → ADP [cytosol] + H+ [cytosol] + Phosphate [cytosol] + Pyoverdine P putida specific [extracellular space]
   Genes: bin_19_peg_103 and bin_19_peg_1436

6. Ferripyoverdine complex formation  P putida KT2440 specific (FE3PYOVDL2)
   Iron (Fe3+) + Pyoverdine P putida specific ⇌ Ferrypyoverdine P putida KT2440 specific  (extracellular space)
   Genes: none (spontaneous)

Genes: bin_19_peg_1204, bin_19_peg_103, bin_19_peg_1436